One subsystem of EMBL GEMs Lactobacillus parabuchneri FAM21731, a genome-scale metabolic model of Lactobacillus parabuchneri FAM21731: 3 reactions and 1 gene.
The model file names no subsystems; reactions are grouped by the subsystem or pathway that their identifiers have in BiGG, VMH, KEGG or MetaCyc, so a group may be only a fragment of its pathway.

1. D-alanine-D-alanine dipeptidase, EC 3.4.13.22
   D-Alanyl-D-alanine + H2O => 2 D-Alanine  (cytosol)
   Genes: ILQ00_RS06885

2. Murein lytic transglycosylase (murein4p4p) (periplasm)
   Two linked disacharide tetrapeptide murein units (uncrosslinked, middle of chain) => 2 N-Acetyl-D-glucosamine(anhydrous)N-Acetylmuramyl-tetrapeptide  (periplasm)

3. N-Acetyl-D-glucosamine(anhydrous)N-Acetylmuramyl-tetrapeptide amidase (periplasm)
   N-Acetyl-D-glucosamine(anhydrous)N-Acetylmuramyl-tetrapeptide + H2O => L-alanine-D-glutamate-meso-2,6-diaminoheptanedioate-D-alanine + N-Acetyl-D-glucosamine(anhydrous)N-Acetylmuramic acid  (periplasm)

Subsystem: Murein Recycling